L-arginine biosynthesis II (acetyl cycle) in Pseudoflavonifractor capillosus ATCC 29799
Subsystem of Generated by homology with MetaCyc database (JunGeng/Microbiota-D3), a genome-scale metabolic model of Pseudoflavonifractor capillosus ATCC 29799. It holds 5 reactions and 6 genes.

1. acetylornithine aminotransferase;acetylornithine transaminase;N-acetylornithine aminotransferase (ACETYLORNTRANSAM-RXN), EC 2.6.1.11
   2-oxoglutarate + N-acetyl-L-ornithine ⇌ N-acetyl-L-glutamate 5-semialdehyde + L-glutamate  (system)
   Genes: WP_006574541.1
   Rhea 18052; KEGG R02283

2. carbamoyl phosphate synthase;carbamoyl-phosphate synthetase;carbamoyl phosphate synthetase;glutamine-dependent carbamoyl-phosphate synthase;carbamoyl-phosphate synthase (glutamine-hydrolysing) (CARBPSYN-RXN), EC 6.3.5.5
   2 ATP + L-glutamine + hydrogencarbonate + H2O → 2 ADP + carbamoyl phosphate + L-glutamate + 2 H+ + phosphate  (system)
   Genes: WP_006571542.1 or WP_083870376.1
   Rhea 18634; KEGG R00575

3. L-ornithine carbamoyltransferase;ornithine carbamoyltransferase, catabolic (ORNCARBAMTRANSFER-RXN), EC 2.1.3.3
   carbamoyl phosphate + L-ornithine ⇌ L-citrulline + H+ + phosphate  (system)
   Genes: WP_006574540.1
   Rhea 19516; KEGG R01398

4. arginosuccinate synthetase;argininosuccinate synthase (ARGSUCCINSYN-RXN), EC 6.3.4.5
   ATP + L-aspartate + L-citrulline → AMP + L-arginino-succinate + diphosphate + H+  (system)
   Genes: WP_040647692.1
   Rhea 10932; KEGG R01954

5. argininosuccinate lyase;argininosuccinase (ARGSUCCINLYA-RXN), EC 4.3.2.1
   L-arginino-succinate ⇌ L-arginine + fumarate  (system)
   Genes: WP_006574546.1
   Rhea 24023; KEGG R01086

Genes: WP_040647692.1, WP_006574546.1, WP_006574541.1, WP_006571542.1, WP_083870376.1, WP_006574540.1